thioredoxin pathway in an organism or community that the file does not name
Subsystem of soybeangeorge (diCenzo-Lab/011_2023_Soybean_FBA), a genome-scale metabolic model of an organism or community that the file does not name. It holds 3 reactions and 50 genes.
The model file names no subsystems; reactions are grouped by the subsystem or pathway that their identifiers have in BiGG, VMH, KEGG or MetaCyc, so a group may be only a fragment of its pathway.

reaction | equation | compartment | EC | gene rule | PMID
R_THIOREDOXIN-REDUCT-NADPH-RXN_c: NADP-thioredoxin reductase | H+ + NADPH + an oxidized thioredoxin → NADP+ + a reduced thioredoxin | cytosol | - | GN7V-64635 or GN7V-64636 or GN7V-64666 or GN7V-64676 or GN7V-64686 or GN7V-64719 or GN7V-64796 or GN7V-64841 or GN7V-64945 or GN7V-64950 or GN7V-64988 or GN7V-65030 or GN7V-65094 or GN7V-65101 or GN7V-65148 or GN7V-65172 or GN7V-65214 or GN7V-65273 or GN7V-65547 or GN7V-65633 or GN7V-65636 or GN7V-65643 or GN7V-65802 or GN7V-65932 or GN7V-66185 or GN7V-66237 or GN7V-66247 or GN7V-66304 or GN7V-66342 or GN7V-66343 or GN7V-66425 or GN7V-66467 or GN7V-66568 or GN7V-66581 or GN7V-66756 or GN7V-66969 or GN7V-66972 or GN7V-66975 or GN7V-66977 or GN7V-66980 or GN7V-67137 or GN7V-67183 or GN7V-67243 or GN7V-67259 or GN7V-67285 or GN7V-49442 or GN7V-55616 or GN7V-58351 or GN7V-63644 or GN7V-64289 | -
R_THIOREDOXIN-REDUCT-NADPH-RXN_m: NADP-thioredoxin reductase | H+ + NADPH m + an oxidized thioredoxin → NADP m + a reduced thioredoxin | mitochondrion | - | GN7V-64635 or GN7V-64636 or GN7V-64666 or GN7V-64676 or GN7V-64686 or GN7V-64719 or GN7V-64796 or GN7V-64841 or GN7V-64945 or GN7V-64950 or GN7V-64988 or GN7V-65030 or GN7V-65094 or GN7V-65101 or GN7V-65148 or GN7V-65172 or GN7V-65214 or GN7V-65273 or GN7V-65547 or GN7V-65633 or GN7V-65636 or GN7V-65643 or GN7V-65802 or GN7V-65932 or GN7V-66185 or GN7V-66237 or GN7V-66247 or GN7V-66304 or GN7V-66342 or GN7V-66343 or GN7V-66425 or GN7V-66467 or GN7V-66568 or GN7V-66581 or GN7V-66756 or GN7V-66969 or GN7V-66972 or GN7V-66975 or GN7V-66977 or GN7V-66980 or GN7V-67137 or GN7V-67183 or GN7V-67243 or GN7V-67259 or GN7V-67285 or GN7V-49442 or GN7V-55616 or GN7V-58351 or GN7V-63644 or GN7V-64289 | -
R_THIOREDOXIN-REDUCT-NADPH-RXN_p: NADP-thioredoxin reductase | NADPH p + H+ + an oxidized thioredoxin → NADP p + a reduced thioredoxin | plastid | - | GN7V-64635 or GN7V-64636 or GN7V-64666 or GN7V-64676 or GN7V-64686 or GN7V-64719 or GN7V-64796 or GN7V-64841 or GN7V-64945 or GN7V-64950 or GN7V-64988 or GN7V-65030 or GN7V-65094 or GN7V-65101 or GN7V-65148 or GN7V-65172 or GN7V-65214 or GN7V-65273 or GN7V-65547 or GN7V-65633 or GN7V-65636 or GN7V-65643 or GN7V-65802 or GN7V-65932 or GN7V-66185 or GN7V-66237 or GN7V-66247 or GN7V-66304 or GN7V-66342 or GN7V-66343 or GN7V-66425 or GN7V-66467 or GN7V-66568 or GN7V-66581 or GN7V-66756 or GN7V-66969 or GN7V-66972 or GN7V-66975 or GN7V-66977 or GN7V-66980 or GN7V-67137 or GN7V-67183 or GN7V-67243 or GN7V-67259 or GN7V-67285 or GN7V-49442 or GN7V-55616 or GN7V-58351 or GN7V-63644 or GN7V-64289 | -